Glycolysis / Gluconeogenesis in Acinetobacter nosocomialis M2
Subsystem of 1343071.3 (emmamglass/ProbioticsAndWomensHealth), a genome-scale metabolic model of Acinetobacter nosocomialis M2. It holds 24 reactions and 53 genes.
The model file names no subsystems; reactions are grouped by the subsystem or pathway that their identifiers have in BiGG, VMH, KEGG or MetaCyc, so a group may be only a fragment of its pathway.
Gene identifiers with a prefix, such as ncv:NCAV_1789, appear to be sequence matches in KEGG and can belong to other species.

- Ethanol + NAD <=> Acetaldehyde + NADH + H+ in the cytosol. ALCOHOL-DEHYDROG-RXN (EC 1.1.1.1, 1.1.1.71), encoded by ncv:NCAV_1789 or scl:sce0475 or ano:RR32_09050 or acd:AOLE_06670 or ano:RR32_07655 or rpc:RPC_2107 or hya:HY04AAS1_1631 or ano:RR32_03890 or bul:BW21_1944 or reh:H16_B1699.
- H2O + NADP + Acetaldehyde <=> Acetate + NADPH + 2 H+ in the cytosol. Aldehyde Dehydrogenase, Putative / Antiquitin, Putative (EC 1.2.1.3, 1.2.1.4, 1.2.1.5), encoded by acal:BUM88_11970.
- ATP + CoA + Acetate => PPi + AMP + Acetyl-CoA + H+ in the cytosol. Acetyl-Coa Synthetase (EC 6.2.1.1), encoded by abk:LX00_00690 or ano:RR32_00880 or ano:RR32_07110.
- Dihydrolipoamide + Acetyl-CoA <=> CoA + S-Acetyldihydrolipoamide in the cytosol. DIHYDLIPACETRANS-RXN (EC 2.3.1.12), encoded by ano:RR32_00790 or vmo:VMUT_1161 or nou:Natoc_0874 or ano:RR32_09495.
- Lipoamide + 2-Hydroxyethyl-ThPP <=> TPP + S-Acetyldihydrolipoamide in the cytosol. 2-(alpha-Hydroxyethyl)thiamine diphosphate:lipoamide (EC 1.2.4.1), encoded by ano:RR32_00785 or ppd:Ppro_1027.
- Pyruvate + TPP + H+ => CO2 + 2-Hydroxyethyl-ThPP in the cytosol. pyruvate dehydrogenase E1 component alpha subunit (EC 1.2.4.1, 2.2.1.6, 4.1.1.1), encoded by ano:RR32_13345 or ano:RR32_00785 or ppd:Ppro_1027 or ano:RR32_15435 or acb:A1S_0544.
- CoA + Pyruvate + 2 Oxidizedferredoxin <=> CO2 + Acetyl-CoA + H+ + 2 Reducedferredoxin in the cytosol. pyruvate synthase (EC 1.2.7.-, 1.2.7.1), encoded by mcu:HMPREF0573_10718.
- H2O + NAD + Acetaldehyde <=> NADH + Acetate + 2 H+ in the cytosol. Aldehyde Dehydrogenase, Putative (Aldh) (EC 1.2.1.3, 1.2.1.5), encoded by pmar:B0X71_06430 or sld:T261_0279 or bxe:Bxe_A0172.
- Oxaloacetate + ITP => IDP + CO2 + Phosphoenolpyruvate in the cytosol. Itp:Oxaloacetate Carboxy-Lyase (Adding Itp; Phosphoenolpyruvate-Forming) (EC 4.1.1.32), encoded by tbm:BK010_04020 or ano:RR32_04170 or tbz:BK011_03200.
- Oxaloacetate + GTP <=> CO2 + GDP + Phosphoenolpyruvate in the cytosol. Gtp:Oxaloacetate Carboxy-Lyase (Adding Gtp;Phosphoenolpyruvate-Forming) (EC 4.1.1.32), encoded by tbm:BK010_04020 or ano:RR32_04170 or tbz:BK011_03200.
- 2-Phospho-D-glycerate <=> H2O + Phosphoenolpyruvate in the cytosol. 14-3-2-protein (EC 4.2.1.11), encoded by ano:RR32_08370.
- Glucose-1-phosphate <=> D-glucose-6-phosphate in the cytosol. Phosphoglucomutase (EC 5.4.2.2, 5.4.2.5), encoded by salx:SALLE_v1c03860 or ano:RR32_13775.
- D-glucose-6-phosphate <=> beta-D-Glucose 6-phosphate in the cytosol. Glucose-6-Phosphate Isomerase (EC 5.1.3.15, 5.3.1.9), encoded by xph:XppCFBP6546_12735 or abaa:IX88_02640 or splb:SFPGR_17730 or xsa:SB85_13350.
- beta-D-Glucose 6-phosphate <=> D-fructose-6-phosphate in the cytosol. Glucose-6-Phosphate Isomerase (EC 5.3.1.9), encoded by abaa:IX88_02640.
- Dihydrolipoamide-E + NAD <=> NADH + H+ + Enzyme N6-(lipoyl)lysine in the cytosol. Enzyme N6-(Dihydrolipoyl)Lysine:Nad+ Oxidoreductase; Dihydrolipoyl Dehydrogenase (EC 1.8.1.4), encoded by ano:RR32_09490 or ano:RR32_02730 or ano:RR32_03975 or ntr:B0W44_13430.
- 6-O-phosphonato-alpha-D-glucopyranose <=> 6-O-phosphonato-beta-D-fructofuranose in the cytosol. RXN-6182 (EC 5.3.1.9), encoded by abaa:IX88_02640.
- H2O + 1,6-di-O-phosphonato-beta-D-fructofuranose <=> Phosphate + 6-O-phosphonato-beta-D-fructofuranose in the cytosol. D-fructose 1,6-diphosphatase (EC 3.1.3.11), encoded by ano:RR32_04800.
- 1,6-di-O-phosphonato-beta-D-fructofuranose <=> Glycerone-phosphate + Glyceraldehyde3-phosphate in the cytosol. 1,6-Diphosphofructose aldolase (EC 4.1.2.13), encoded by ano:RR32_10160.
- Glyceraldehyde3-phosphate <=> Glycerone-phosphate in the cytosol. Triosephosphate Isomerase (EC 5.3.1.1), encoded by ano:RR32_16425.
- Glyceraldehyde3-phosphate + H2O + NADP <=> 3-Phosphoglycerate + NADPH + 2 H+ in the cytosol. D-glyceraldehyde 3-phosphate:NADP+ oxidoreductase (EC 1.2.1.9), encoded by ano:RR32_15600.
- ATP + 3-Phosphoglycerate <=> ADP + 1,3-Bisphospho-D-glycerate in the cytosol. 3-PGK (EC 2.7.2.3), encoded by ano:RR32_10170 or dsd:GD606_04755.
- NAD + Phosphate + Glyceraldehyde3-phosphate <=> 1,3-Bisphospho-D-glycerate + NADH + H+ in the cytosol. 3-phosphoglyceraldehyde dehydrogenase (EC 1.2.1.12, 1.2.1.59), encoded by xyk:GT347_12830 or ano:RR32_12440 or ano:RR32_05120.
- 3-Phosphoglycerate <=> 2-Phospho-D-glycerate in the cytosol. 2-Phospho-D-glycerate 2,3-phosphomutase (EC 5.4.2.1, 5.4.2.11, 5.4.2.12), encoded by hyc:E5678_13495 or ano:RR32_16900.
- D-Glucose <=> beta-D-Glucose in the cytosol. Aldose 1-epimerase (EC 5.1.3.3), encoded by ano:RR32_13310.